Organism: Bos taurus
Category: Metabolic
Propagated by homology from PW040161

Reactions
1. NADH + Dihydroxyacetone phosphate + Hydrogen Ion => NAD + Glycerol 3-phosphate; catalysed by Glycerol-3-phosphate dehydrogenase [NAD(+)], cytoplasmic (GPD1)
2. Anteisopentacosanoyl-CoA + Glycerol 3-phosphate => Coenzyme A + LPA(a-25:0/0:0); catalysed by Dihydroxyacetone phosphate acyltransferase (GNPAT)
3. Transport: LPA(a-25:0/0:0) [Mitochondrial Outer Membrane] => LPA(a-25:0/0:0) [Endoplasmic Reticulum Membrane]
4. LPA(a-25:0/0:0) + Anteisopentacosanoyl-CoA => Coenzyme A + PA(a-25:0/a-25:0); catalysed by 1-acyl-sn-glycerol-3-phosphate acyltransferase alpha (AGPAT1)
5. Water + PA(a-25:0/a-25:0) => DG(a-25:0/a-25:0/0:0) + Phosphate; catalysed by Lipin 1 (LPIN1)
6. DG(a-25:0/a-25:0/0:0) + Isotetracosanoyl-CoA => TG(a-25:0/a-25:0/i-24:0) + Coenzyme A; catalysed by Diacylglycerol O-acyltransferase 1 (DGAT1)

Linked pathways
Glycolysis via Dihydroxyacetone phosphate

Proteins
Glycerol-3-phosphate dehydrogenase [NAD(+)], cytoplasmic (GPD1, Q5EA88); Dihydroxyacetone phosphate acyltransferase (GNPAT, A4IF87); Lipin 1 (LPIN1, E1BPE8); Diacylglycerol O-acyltransferase 1 (DGAT1, Q8MK44); 1-acyl-sn-glycerol-3-phosphate acyltransferase alpha (AGPAT1, Q95JH2)

Metabolites
Anteisopentacosanoyl-CoA; Coenzyme A; DG(a-25:0/a-25:0/0:0); Dihydroxyacetone phosphate; Glycerol 3-phosphate; Hydrogen Ion; Isotetracosanoyl-CoA; LPA(a-25:0/0:0); NAD; NADH; PA(a-25:0/a-25:0); Phosphate; TG(a-25:0/a-25:0/i-24:0); Water

Summary
A triglyceride (TG, triacylglycerol, TAG, or triacylglyceride) is an ester derived from glycerol and three fatty acids. Triglycerides are the main constituents of body fat in humans and other animals, as well as vegetable fat. They are also present in the blood to enable the bidirectional transference of adipose fat and blood glucose from the liver, and are a major component of human skin oils (Wikipedia). De novo biosynthesis of triglycerides is also known as the phosphatidic acid pathway, and it is mainly associated with the liver and adipose tissue. All membrane-localized enzymes are coloured dark green in the image. First, dihydroxyacetone phosphate (or glycerone phosphate) from glycolysis is used by the cytosolic enzyme glycerol-3-phosphate dehydrogenase [NAD(+)] to synthesize sn-glycerol 3-phosphate. Second, the mitochondrial outer membrane enzyme glycerol-3-phosphate acyltransferase esterifies an acyl-group to the sn-1 position of sn-glycerol 3-phosphate to form 1-acyl-sn-glycerol 3-phosphate (lysophosphatidic acid or LPA). The next three steps are localized to the endoplasmic reticulum membrane. The enzyme 1-acyl-sn-glycerol-3-phosphate acyltransferase converts LPA into phosphatidic acid (1,2-diacyl-sn-glycerol 3-phosphate) by esterifying an acyl-group to the sn-2 position of the glycerol backbone. Next, magnesium-dependent phosphatidate phosphatase catalyzes the conversion of phosphatidic acid into diacylglycerol. Last, the enzyme diacylglycerol O-acyltransferase synthesizes triacylglycerol from diacylglycerol and a fatty acyl-CoA.

References
PMID 8944226

Pathway: De Novo Triacylglycerol Biosynthesis TG(a-25:0/a-25:0/i-24:0) (SMP0110865, PW111908)